The Consensus Genome-Scale Metabolic Model of Yeast (vttresearch/Comp2GPR): Glycerophospholipid metabolism (part 1 of 4)
Organism: Saccharomyces cerevisiae S288C
472 reactions and 22 genes.

1. ethanolamine kinase, EC 2.7.1.32, 2.7.1.82
   ATP + ethanolamine => ADP + H+ + O-phosphoethanolamine  (cytoplasm)
   Genes: EKI1
   Evidence: PMID 9506987

2. phosphoethanolamine cytidyltransferase, EC 2.7.7.14
   CTP + H+ + O-phosphoethanolamine => CDP-ethanolamine + diphosphate  (cytoplasm)
   Genes: ECT1

3. glycerol-3-phosphate dehydrogenase (NAD), EC 1.1.1.8
   dihydroxyacetone phosphate + H+ + NADH => glycerol 3-phosphate + NAD  (cytoplasm)
   Evidence: PMID 8196651

4. glycerophosphodiester phosphodiesterase (glycerophosphocholine), EC 3.1.4.46
   H2O + sn-glycero-3-phosphocholine => choline + glycerol 3-phosphate + H+  (cytoplasm)
   Genes: GDE1
   Evidence: PMID 16141200

5. choline kinase, EC 2.7.1.32
   ATP + choline => ADP + choline phosphate + H+  (cytoplasm)
   Genes: CKI1
   Evidence: PMID 10329685

6. choline phosphate cytididyltransferase, EC 2.7.7.15
   choline phosphate + CTP + H+ => CDP-choline + diphosphate  (cytoplasm)
   Genes: PCT1

7. acyl dhap reductase (16:0), ER membrane, EC 1.1.1.101
   H+ + NADPH + acylglycerone phosphate (16:0) => NADP(+) + 1-acyl-sn-glycerol 3-phosphate (16:0)  (endoplasmic reticulum membrane)
   Evidence: PMID 22345606

8. acyl dhap reductase (16:1), ER membrane, EC 1.1.1.101
   H+ + NADPH + acylglycerone phosphate (16:1) => NADP(+) + 1-acyl-sn-glycerol 3-phosphate (16:1)  (endoplasmic reticulum membrane)
   Evidence: PMID 22345606

9. acyl dhap reductase (18:0), ER membrane, EC 1.1.1.101
   H+ + NADPH + acylglycerone phosphate (18:0) => NADP(+) + 1-acyl-sn-glycerol 3-phosphate (18:0)  (endoplasmic reticulum membrane)
   Evidence: PMID 22345606

10. acyl dhap reductase (18:1), ER membrane, EC 1.1.1.101
   H+ + NADPH + acylglycerone phosphate (18:1) => NADP(+) + 1-acyl-sn-glycerol 3-phosphate (18:1)  (endoplasmic reticulum membrane)
   Evidence: PMID 22345606

11. acyl dhap reductase (16:0), lipid particle, EC 1.1.1.101
   H+ + acylglycerone phosphate (16:0) + NADPH => 1-acyl-sn-glycerol 3-phosphate (16:0) + NADP(+)  (lipid particle)
   Evidence: PMID 22345606

12. acyl dhap reductase (16:1), lipid particle, EC 1.1.1.101
   H+ + acylglycerone phosphate (16:1) + NADPH => 1-acyl-sn-glycerol 3-phosphate (16:1) + NADP(+)  (lipid particle)
   Evidence: PMID 22345606

13. acyl dhap reductase (18:0), lipid particle, EC 1.1.1.101
   H+ + acylglycerone phosphate (18:0) + NADPH => 1-acyl-sn-glycerol 3-phosphate (18:0) + NADP(+)  (lipid particle)
   Evidence: PMID 22345606

14. acyl dhap reductase (18:1), lipid particle, EC 1.1.1.101
   H+ + acylglycerone phosphate (18:1) + NADPH => 1-acyl-sn-glycerol 3-phosphate (18:1) + NADP(+)  (lipid particle)
   Evidence: PMID 22345606

15. CDP-diacylglycerol synthase (1-16:0, 2-16:1), mitochondrial membrane, EC 2.7.7.41
   phosphatidate (1-16:0, 2-16:1) + CTP + H+ <=> diphosphate + CDP-diacylglycerol (1-16:0, 2-16:1)  (mitochondrial membrane)
   Genes: TAM41
   Evidence: PMID 22345606

16. phosphatidylglycerolphosphate synthase (1-16:0, 2-16:1), mitochondrial membrane, EC 2.7.8.5
   CDP-diacylglycerol (1-16:0, 2-16:1) + glycerol 3-phosphate => CMP + 3-(3-sn-phosphatidyl)-sn-glycerol 1-phosphate (1-16:0, 2-16:1)  (mitochondrial membrane)
   Evidence: PMID 22345606
   Note: model.S(1588,1228) curated (PR #222)

17. PGP phosphatase (1-16:0, 2-16:1), mitochondrial membrane, EC 3.1.3.27
   3-(3-sn-phosphatidyl)-sn-glycerol 1-phosphate (1-16:0, 2-16:1) + H2O => 2 H+ + phosphatidylglycerol (1-16:0, 2-16:1) + phosphate  (mitochondrial membrane)
   Genes: GEP4
   Evidence: PMID 22345606
   Note: model.S(1588,1234) curated (PR #222)

18. CL synthase (1-16:0, 2-16:1, 3-16:0, 4-16:1), mitochondrial membrane, EC 2.7.8.41
   CDP-diacylglycerol (1-16:0, 2-16:1) + phosphatidylglycerol (1-16:0, 2-16:1) => 2 H+ + CMP + cardiolipin (1-16:0, 2-16:1, 3-16:0, 4-16:1)  (mitochondrial membrane)
   Genes: CRD1
   Evidence: PMID 22345606
   Note: model.S(1588,1240) curated (PR #222)

19. CL (1-16:0, 2-16:1, 3-16:0, 4-16:1) phospholipase (1-position), mitochondrial membrane, EC 3.5.1.-
   H2O + cardiolipin (1-16:0, 2-16:1, 3-16:0, 4-16:1) => H+ + monolysocardiolipin (2-16:1, 3-16:0, 4-16:1) + palmitate  (mitochondrial membrane)
   Evidence: PMID 22345606

20. MLCL (2-16:1, 3-16:0, 4-16:1):PC (1-16:0, 2-16:1) acyltransferase, mitochondrial membrane, EC 2.3.1.23
   monolysocardiolipin (2-16:1, 3-16:0, 4-16:1) + phosphatidylcholine (1-16:0, 2-16:1) <=> cardiolipin (1-16:1, 2-16:1, 3-16:0, 4-16:1) + 1-acylglycerophosphocholine (16:0)  (mitochondrial membrane)
   Evidence: PMID 22345606

21. CL (1-16:1, 2-16:1, 3-16:0, 4-16:1) phospholipase (3-position), mitochondrial membrane, EC 3.5.1.-
   H2O + cardiolipin (1-16:1, 2-16:1, 3-16:0, 4-16:1) => H+ + palmitate + monolysocardiolipin (1-16:1, 2-16:1, 4-16:1)  (mitochondrial membrane)
   Evidence: PMID 22345606

22. MLCL (1-16:1, 2-16:1, 4-16:1):PC (1-16:0, 2-16:1) acyltransferase, mitochondrial membrane, EC 2.3.1.23
   monolysocardiolipin (1-16:1, 2-16:1, 4-16:1) + phosphatidylcholine (1-16:0, 2-16:1) <=> cardiolipin (1-16:1, 2-16:1, 3-16:1, 4-16:1) + 1-acylglycerophosphocholine (16:0)  (mitochondrial membrane)
   Evidence: PMID 22345606

23. MLCL (2-16:1, 3-16:1, 4-16:1):PC (1-16:0, 2-16:1) acyltransferase, mitochondrial membrane, EC 2.3.1.23
   monolysocardiolipin (2-16:1, 3-16:1, 4-16:1) + phosphatidylcholine (1-16:0, 2-16:1) <=> cardiolipin (1-16:1, 2-16:1, 3-16:1, 4-16:1) + 1-acylglycerophosphocholine (16:0)  (mitochondrial membrane)
   Evidence: PMID 22345606

24. MLCL (2-16:1, 3-16:1, 4-16:1):PC (1-16:1, 2-16:1) acyltransferase, mitochondrial membrane, EC 2.3.1.23
   monolysocardiolipin (2-16:1, 3-16:1, 4-16:1) + phosphatidylcholine (1-16:1, 2-16:1) <=> cardiolipin (1-16:1, 2-16:1, 3-16:1, 4-16:1) + 1-acylglycerophosphocholine (16:1)  (mitochondrial membrane)
   Evidence: PMID 22345606

25. MLCL (2-16:1, 3-16:1, 4-16:1):PC (1-18:0, 2-16:1) acyltransferase, mitochondrial membrane, EC 2.3.1.23
   monolysocardiolipin (2-16:1, 3-16:1, 4-16:1) + phosphatidylcholine (1-18:0, 2-16:1) <=> cardiolipin (1-16:1, 2-16:1, 3-16:1, 4-16:1) + 1-acylglycerophosphocholine (18:0)  (mitochondrial membrane)
   Evidence: PMID 22345606

26. MLCL (2-16:1, 3-16:1, 4-16:1):PC (1-18:1, 2-16:1) acyltransferase, mitochondrial membrane, EC 2.3.1.23
   monolysocardiolipin (2-16:1, 3-16:1, 4-16:1) + phosphatidylcholine (1-18:1, 2-16:1) <=> cardiolipin (1-16:1, 2-16:1, 3-16:1, 4-16:1) + 1-acylglycerophosphocholine (18:1)  (mitochondrial membrane)
   Evidence: PMID 22345606

27. MLCL (1-16:1, 2-16:1, 4-16:1):PC (1-16:1, 2-16:1) acyltransferase, mitochondrial membrane, EC 2.3.1.23
   monolysocardiolipin (1-16:1, 2-16:1, 4-16:1) + phosphatidylcholine (1-16:1, 2-16:1) <=> cardiolipin (1-16:1, 2-16:1, 3-16:1, 4-16:1) + 1-acylglycerophosphocholine (16:1)  (mitochondrial membrane)
   Evidence: PMID 22345606

28. MLCL (1-16:1, 2-16:1, 4-16:1):PC (1-18:0, 2-16:1) acyltransferase, mitochondrial membrane, EC 2.3.1.23
   monolysocardiolipin (1-16:1, 2-16:1, 4-16:1) + phosphatidylcholine (1-18:0, 2-16:1) <=> cardiolipin (1-16:1, 2-16:1, 3-16:1, 4-16:1) + 1-acylglycerophosphocholine (18:0)  (mitochondrial membrane)
   Evidence: PMID 22345606

29. MLCL (1-16:1, 2-16:1, 4-16:1):PC (1-18:1, 2-16:1) acyltransferase, mitochondrial membrane, EC 2.3.1.23
   monolysocardiolipin (1-16:1, 2-16:1, 4-16:1) + phosphatidylcholine (1-18:1, 2-16:1) <=> cardiolipin (1-16:1, 2-16:1, 3-16:1, 4-16:1) + 1-acylglycerophosphocholine (18:1)  (mitochondrial membrane)
   Evidence: PMID 22345606

30. MLCL (2-16:1, 3-16:0, 4-16:1):PC (1-18:1, 2-16:1) acyltransferase, mitochondrial membrane, EC 2.3.1.23
   monolysocardiolipin (2-16:1, 3-16:0, 4-16:1) + phosphatidylcholine (1-18:1, 2-16:1) <=> cardiolipin (1-16:1, 2-16:1, 3-16:0, 4-16:1) + 1-acylglycerophosphocholine (18:1)  (mitochondrial membrane)
   Evidence: PMID 22345606

31. MLCL (2-16:1, 3-16:0, 4-16:1):PC (1-16:1, 2-16:1) acyltransferase, mitochondrial membrane, EC 2.3.1.23
   monolysocardiolipin (2-16:1, 3-16:0, 4-16:1) + phosphatidylcholine (1-16:1, 2-16:1) <=> cardiolipin (1-16:1, 2-16:1, 3-16:0, 4-16:1) + 1-acylglycerophosphocholine (16:1)  (mitochondrial membrane)
   Evidence: PMID 22345606

32. MLCL (2-16:1, 3-16:0, 4-16:1):PC (1-18:0, 2-16:1) acyltransferase, mitochondrial membrane, EC 2.3.1.23
   monolysocardiolipin (2-16:1, 3-16:0, 4-16:1) + phosphatidylcholine (1-18:0, 2-16:1) <=> cardiolipin (1-16:1, 2-16:1, 3-16:0, 4-16:1) + 1-acylglycerophosphocholine (18:0)  (mitochondrial membrane)
   Evidence: PMID 22345606

33. MLCL (2-16:1, 3-16:0, 4-16:1):PC (1-18:0, 2-18:1) acyltransferase, mitochondrial membrane, EC 2.3.1.23
   monolysocardiolipin (2-16:1, 3-16:0, 4-16:1) + phosphatidylcholine (1-18:0, 2-18:1) <=> cardiolipin (1-18:1, 2-16:1, 3-16:0, 4-16:1) + 1-acylglycerophosphocholine (18:0)  (mitochondrial membrane)
   Evidence: PMID 22345606

34. CL (1-18:1, 2-16:1, 3-16:0, 4-16:1) phospholipase (3-position), mitochondrial membrane, EC 3.5.1.-
   H2O + cardiolipin (1-18:1, 2-16:1, 3-16:0, 4-16:1) => H+ + palmitate + monolysocardiolipin (1-18:1, 2-16:1, 4-16:1)  (mitochondrial membrane)
   Evidence: PMID 22345606

35. MLCL (1-18:1, 2-16:1, 4-16:1):PC (1-16:0, 2-16:1) acyltransferase, mitochondrial membrane, EC 2.3.1.23
   monolysocardiolipin (1-18:1, 2-16:1, 4-16:1) + phosphatidylcholine (1-16:0, 2-16:1) <=> cardiolipin (1-18:1, 2-16:1, 3-16:1, 4-16:1) + 1-acylglycerophosphocholine (16:0)  (mitochondrial membrane)
   Evidence: PMID 22345606

36. MLCL (2-16:1, 3-16:1, 4-16:1):PC (1-16:0, 2-18:1) acyltransferase, mitochondrial membrane, EC 2.3.1.23
   monolysocardiolipin (2-16:1, 3-16:1, 4-16:1) + phosphatidylcholine (1-16:0, 2-18:1) <=> cardiolipin (1-18:1, 2-16:1, 3-16:1, 4-16:1) + 1-acylglycerophosphocholine (16:0)  (mitochondrial membrane)
   Evidence: PMID 22345606

37. MLCL (2-16:1, 3-16:1, 4-16:1):PC (1-16:1, 2-18:1) acyltransferase, mitochondrial membrane, EC 2.3.1.23
   monolysocardiolipin (2-16:1, 3-16:1, 4-16:1) + phosphatidylcholine (1-16:1, 2-18:1) <=> cardiolipin (1-18:1, 2-16:1, 3-16:1, 4-16:1) + 1-acylglycerophosphocholine (16:1)  (mitochondrial membrane)
   Evidence: PMID 22345606

38. MLCL (2-16:1, 3-16:1, 4-16:1):PC (1-18:0, 2-18:1) acyltransferase, mitochondrial membrane, EC 2.3.1.23
   monolysocardiolipin (2-16:1, 3-16:1, 4-16:1) + phosphatidylcholine (1-18:0, 2-18:1) <=> cardiolipin (1-18:1, 2-16:1, 3-16:1, 4-16:1) + 1-acylglycerophosphocholine (18:0)  (mitochondrial membrane)
   Evidence: PMID 22345606

39. MLCL (2-16:1, 3-16:1, 4-16:1):PC (1-18:1, 2-18:1) acyltransferase, mitochondrial membrane, EC 2.3.1.23
   monolysocardiolipin (2-16:1, 3-16:1, 4-16:1) + phosphatidylcholine (1-18:1, 2-18:1) <=> cardiolipin (1-18:1, 2-16:1, 3-16:1, 4-16:1) + 1-acylglycerophosphocholine (18:1)  (mitochondrial membrane)
   Evidence: PMID 22345606

40. MLCL (1-18:1, 2-16:1, 4-16:1):PC (1-16:1, 2-16:1) acyltransferase, mitochondrial membrane, EC 2.3.1.23
   monolysocardiolipin (1-18:1, 2-16:1, 4-16:1) + phosphatidylcholine (1-16:1, 2-16:1) <=> cardiolipin (1-18:1, 2-16:1, 3-16:1, 4-16:1) + 1-acylglycerophosphocholine (16:1)  (mitochondrial membrane)
   Evidence: PMID 22345606

41. MLCL (1-18:1, 2-16:1, 4-16:1):PC (1-18:0, 2-16:1) acyltransferase, mitochondrial membrane, EC 2.3.1.23
   monolysocardiolipin (1-18:1, 2-16:1, 4-16:1) + phosphatidylcholine (1-18:0, 2-16:1) <=> cardiolipin (1-18:1, 2-16:1, 3-16:1, 4-16:1) + 1-acylglycerophosphocholine (18:0)  (mitochondrial membrane)
   Evidence: PMID 22345606

42. MLCL (1-18:1, 2-16:1, 4-16:1):PC (1-18:1, 2-16:1) acyltransferase, mitochondrial membrane, EC 2.3.1.23
   monolysocardiolipin (1-18:1, 2-16:1, 4-16:1) + phosphatidylcholine (1-18:1, 2-16:1) <=> cardiolipin (1-18:1, 2-16:1, 3-16:1, 4-16:1) + 1-acylglycerophosphocholine (18:1)  (mitochondrial membrane)
   Evidence: PMID 22345606

43. MLCL (2-16:1, 3-16:0, 4-16:1):PC (1-18:1, 2-18:1) acyltransferase, mitochondrial membrane, EC 2.3.1.23
   monolysocardiolipin (2-16:1, 3-16:0, 4-16:1) + phosphatidylcholine (1-18:1, 2-18:1) <=> cardiolipin (1-18:1, 2-16:1, 3-16:0, 4-16:1) + 1-acylglycerophosphocholine (18:1)  (mitochondrial membrane)
   Evidence: PMID 22345606

44. MLCL (2-16:1, 3-16:0, 4-16:1):PC (1-16:0, 2-18:1) acyltransferase, mitochondrial membrane, EC 2.3.1.23
   monolysocardiolipin (2-16:1, 3-16:0, 4-16:1) + phosphatidylcholine (1-16:0, 2-18:1) <=> cardiolipin (1-18:1, 2-16:1, 3-16:0, 4-16:1) + 1-acylglycerophosphocholine (16:0)  (mitochondrial membrane)
   Evidence: PMID 22345606

45. MLCL (2-16:1, 3-16:0, 4-16:1):PC (1-16:1, 2-18:1) acyltransferase, mitochondrial membrane, EC 2.3.1.23
   monolysocardiolipin (2-16:1, 3-16:0, 4-16:1) + phosphatidylcholine (1-16:1, 2-18:1) <=> cardiolipin (1-18:1, 2-16:1, 3-16:0, 4-16:1) + 1-acylglycerophosphocholine (16:1)  (mitochondrial membrane)
   Evidence: PMID 22345606

46. MLCL (2-16:1, 3-18:0, 4-16:1):PC (1-16:1, 2-16:1) acyltransferase, mitochondrial membrane, EC 2.3.1.23
   monolysocardiolipin (2-16:1, 3-18:0, 4-16:1) + phosphatidylcholine (1-16:1, 2-16:1) <=> cardiolipin (1-16:1, 2-16:1, 3-18:0, 4-16:1) + 1-acylglycerophosphocholine (16:1)  (mitochondrial membrane)
   Evidence: PMID 22345606

47. CL (1-16:1, 2-16:1, 3-18:0, 4-16:1) phospholipase (3-position), mitochondrial membrane, EC 3.5.1.-
   H2O + cardiolipin (1-16:1, 2-16:1, 3-18:0, 4-16:1) => H+ + stearate + monolysocardiolipin (1-16:1, 2-16:1, 4-16:1)  (mitochondrial membrane)
   Evidence: PMID 22345606

48. MLCL (1-16:1, 2-16:1, 4-16:1):PC (1-16:0, 2-18:1) acyltransferase, mitochondrial membrane, EC 2.3.1.23
   monolysocardiolipin (1-16:1, 2-16:1, 4-16:1) + phosphatidylcholine (1-16:0, 2-18:1) <=> cardiolipin (1-16:1, 2-16:1, 3-18:1, 4-16:1) + 1-acylglycerophosphocholine (16:0)  (mitochondrial membrane)
   Evidence: PMID 22345606

49. MLCL (2-16:1, 3-18:1, 4-16:1):PC (1-16:0, 2-16:1) acyltransferase, mitochondrial membrane, EC 2.3.1.23
   monolysocardiolipin (2-16:1, 3-18:1, 4-16:1) + phosphatidylcholine (1-16:0, 2-16:1) <=> cardiolipin (1-16:1, 2-16:1, 3-18:1, 4-16:1) + 1-acylglycerophosphocholine (16:0)  (mitochondrial membrane)
   Evidence: PMID 22345606

50. MLCL (2-16:1, 3-18:1, 4-16:1):PC (1-16:1, 2-16:1) acyltransferase, mitochondrial membrane, EC 2.3.1.23
   monolysocardiolipin (2-16:1, 3-18:1, 4-16:1) + phosphatidylcholine (1-16:1, 2-16:1) <=> cardiolipin (1-16:1, 2-16:1, 3-18:1, 4-16:1) + 1-acylglycerophosphocholine (16:1)  (mitochondrial membrane)
   Evidence: PMID 22345606

51. MLCL (2-16:1, 3-18:1, 4-16:1):PC (1-18:0, 2-16:1) acyltransferase, mitochondrial membrane, EC 2.3.1.23
   monolysocardiolipin (2-16:1, 3-18:1, 4-16:1) + phosphatidylcholine (1-18:0, 2-16:1) <=> cardiolipin (1-16:1, 2-16:1, 3-18:1, 4-16:1) + 1-acylglycerophosphocholine (18:0)  (mitochondrial membrane)
   Evidence: PMID 22345606

52. MLCL (2-16:1, 3-18:1, 4-16:1):PC (1-18:1, 2-16:1) acyltransferase, mitochondrial membrane, EC 2.3.1.23
   monolysocardiolipin (2-16:1, 3-18:1, 4-16:1) + phosphatidylcholine (1-18:1, 2-16:1) <=> cardiolipin (1-16:1, 2-16:1, 3-18:1, 4-16:1) + 1-acylglycerophosphocholine (18:1)  (mitochondrial membrane)
   Evidence: PMID 22345606

53. MLCL (1-16:1, 2-16:1, 4-16:1):PC (1-16:1, 2-18:1) acyltransferase, mitochondrial membrane, EC 2.3.1.23
   monolysocardiolipin (1-16:1, 2-16:1, 4-16:1) + phosphatidylcholine (1-16:1, 2-18:1) <=> cardiolipin (1-16:1, 2-16:1, 3-18:1, 4-16:1) + 1-acylglycerophosphocholine (16:1)  (mitochondrial membrane)
   Evidence: PMID 22345606

54. MLCL (1-16:1, 2-16:1, 4-16:1):PC (1-18:0, 2-18:1) acyltransferase, mitochondrial membrane, EC 2.3.1.23
   monolysocardiolipin (1-16:1, 2-16:1, 4-16:1) + phosphatidylcholine (1-18:0, 2-18:1) <=> cardiolipin (1-16:1, 2-16:1, 3-18:1, 4-16:1) + 1-acylglycerophosphocholine (18:0)  (mitochondrial membrane)
   Evidence: PMID 22345606

55. MLCL (1-16:1, 2-16:1, 4-16:1):PC (1-18:1, 2-18:1) acyltransferase, mitochondrial membrane, EC 2.3.1.23
   monolysocardiolipin (1-16:1, 2-16:1, 4-16:1) + phosphatidylcholine (1-18:1, 2-18:1) <=> cardiolipin (1-16:1, 2-16:1, 3-18:1, 4-16:1) + 1-acylglycerophosphocholine (18:1)  (mitochondrial membrane)
   Evidence: PMID 22345606

56. MLCL (2-16:1, 3-18:0, 4-16:1):PC (1-18:1, 2-16:1) acyltransferase, mitochondrial membrane, EC 2.3.1.23
   monolysocardiolipin (2-16:1, 3-18:0, 4-16:1) + phosphatidylcholine (1-18:1, 2-16:1) <=> cardiolipin (1-16:1, 2-16:1, 3-18:0, 4-16:1) + 1-acylglycerophosphocholine (18:1)  (mitochondrial membrane)
   Evidence: PMID 22345606

57. MLCL (2-16:1, 3-18:0, 4-16:1):PC (1-16:0, 2-16:1) acyltransferase, mitochondrial membrane, EC 2.3.1.23
   monolysocardiolipin (2-16:1, 3-18:0, 4-16:1) + phosphatidylcholine (1-16:0, 2-16:1) <=> cardiolipin (1-16:1, 2-16:1, 3-18:0, 4-16:1) + 1-acylglycerophosphocholine (16:0)  (mitochondrial membrane)
   Evidence: PMID 22345606

58. MLCL (2-16:1, 3-18:0, 4-16:1):PC (1-18:0, 2-16:1) acyltransferase, mitochondrial membrane, EC 2.3.1.23
   monolysocardiolipin (2-16:1, 3-18:0, 4-16:1) + phosphatidylcholine (1-18:0, 2-16:1) <=> cardiolipin (1-16:1, 2-16:1, 3-18:0, 4-16:1) + 1-acylglycerophosphocholine (18:0)  (mitochondrial membrane)
   Evidence: PMID 22345606

59. MLCL (2-16:1, 3-18:0, 4-16:1):PC (1-18:0, 2-18:1) acyltransferase, mitochondrial membrane, EC 2.3.1.23
   monolysocardiolipin (2-16:1, 3-18:0, 4-16:1) + phosphatidylcholine (1-18:0, 2-18:1) <=> cardiolipin (1-18:1, 2-16:1, 3-18:0, 4-16:1) + 1-acylglycerophosphocholine (18:0)  (mitochondrial membrane)
   Evidence: PMID 22345606

60. CL (1-18:1, 2-16:1, 3-18:0, 4-16:1) phospholipase (3-position), mitochondrial membrane, EC 3.5.1.-
   H2O + cardiolipin (1-18:1, 2-16:1, 3-18:0, 4-16:1) => H+ + stearate + monolysocardiolipin (1-18:1, 2-16:1, 4-16:1)  (mitochondrial membrane)
   Evidence: PMID 22345606

61. MLCL (1-18:1, 2-16:1, 4-16:1):PC (1-16:0, 2-18:1) acyltransferase, mitochondrial membrane, EC 2.3.1.23
   monolysocardiolipin (1-18:1, 2-16:1, 4-16:1) + phosphatidylcholine (1-16:0, 2-18:1) <=> cardiolipin (1-18:1, 2-16:1, 3-18:1, 4-16:1) + 1-acylglycerophosphocholine (16:0)  (mitochondrial membrane)
   Evidence: PMID 22345606

62. MLCL (2-16:1, 3-18:1, 4-16:1):PC (1-16:0, 2-18:1) acyltransferase, mitochondrial membrane, EC 2.3.1.23
   monolysocardiolipin (2-16:1, 3-18:1, 4-16:1) + phosphatidylcholine (1-16:0, 2-18:1) <=> cardiolipin (1-18:1, 2-16:1, 3-18:1, 4-16:1) + 1-acylglycerophosphocholine (16:0)  (mitochondrial membrane)
   Evidence: PMID 22345606

63. MLCL (2-16:1, 3-18:1, 4-16:1):PC (1-16:1, 2-18:1) acyltransferase, mitochondrial membrane, EC 2.3.1.23
   monolysocardiolipin (2-16:1, 3-18:1, 4-16:1) + phosphatidylcholine (1-16:1, 2-18:1) <=> cardiolipin (1-18:1, 2-16:1, 3-18:1, 4-16:1) + 1-acylglycerophosphocholine (16:1)  (mitochondrial membrane)
   Evidence: PMID 22345606

64. MLCL (2-16:1, 3-18:1, 4-16:1):PC (1-18:0, 2-18:1) acyltransferase, mitochondrial membrane, EC 2.3.1.23
   monolysocardiolipin (2-16:1, 3-18:1, 4-16:1) + phosphatidylcholine (1-18:0, 2-18:1) <=> cardiolipin (1-18:1, 2-16:1, 3-18:1, 4-16:1) + 1-acylglycerophosphocholine (18:0)  (mitochondrial membrane)
   Evidence: PMID 22345606

65. MLCL (2-16:1, 3-18:1, 4-16:1):PC (1-18:1, 2-18:1) acyltransferase, mitochondrial membrane, EC 2.3.1.23
   monolysocardiolipin (2-16:1, 3-18:1, 4-16:1) + phosphatidylcholine (1-18:1, 2-18:1) <=> cardiolipin (1-18:1, 2-16:1, 3-18:1, 4-16:1) + 1-acylglycerophosphocholine (18:1)  (mitochondrial membrane)
   Evidence: PMID 22345606

66. MLCL (1-18:1, 2-16:1, 4-16:1):PC (1-16:1, 2-18:1) acyltransferase, mitochondrial membrane, EC 2.3.1.23
   monolysocardiolipin (1-18:1, 2-16:1, 4-16:1) + phosphatidylcholine (1-16:1, 2-18:1) <=> cardiolipin (1-18:1, 2-16:1, 3-18:1, 4-16:1) + 1-acylglycerophosphocholine (16:1)  (mitochondrial membrane)
   Evidence: PMID 22345606

67. MLCL (1-18:1, 2-16:1, 4-16:1):PC (1-18:0, 2-18:1) acyltransferase, mitochondrial membrane, EC 2.3.1.23
   monolysocardiolipin (1-18:1, 2-16:1, 4-16:1) + phosphatidylcholine (1-18:0, 2-18:1) <=> cardiolipin (1-18:1, 2-16:1, 3-18:1, 4-16:1) + 1-acylglycerophosphocholine (18:0)  (mitochondrial membrane)
   Evidence: PMID 22345606

68. MLCL (1-18:1, 2-16:1, 4-16:1):PC (1-18:1, 2-18:1) acyltransferase, mitochondrial membrane, EC 2.3.1.23
   monolysocardiolipin (1-18:1, 2-16:1, 4-16:1) + phosphatidylcholine (1-18:1, 2-18:1) <=> cardiolipin (1-18:1, 2-16:1, 3-18:1, 4-16:1) + 1-acylglycerophosphocholine (18:1)  (mitochondrial membrane)
   Evidence: PMID 22345606

69. MLCL (2-16:1, 3-18:0, 4-16:1):PC (1-18:1, 2-18:1) acyltransferase, mitochondrial membrane, EC 2.3.1.23
   monolysocardiolipin (2-16:1, 3-18:0, 4-16:1) + phosphatidylcholine (1-18:1, 2-18:1) <=> cardiolipin (1-18:1, 2-16:1, 3-18:0, 4-16:1) + 1-acylglycerophosphocholine (18:1)  (mitochondrial membrane)
   Evidence: PMID 22345606

70. MLCL (2-16:1, 3-18:0, 4-16:1):PC (1-16:0, 2-18:1) acyltransferase, mitochondrial membrane, EC 2.3.1.23
   monolysocardiolipin (2-16:1, 3-18:0, 4-16:1) + phosphatidylcholine (1-16:0, 2-18:1) <=> cardiolipin (1-18:1, 2-16:1, 3-18:0, 4-16:1) + 1-acylglycerophosphocholine (16:0)  (mitochondrial membrane)
   Evidence: PMID 22345606

71. MLCL (2-16:1, 3-18:0, 4-16:1):PC (1-16:1, 2-18:1) acyltransferase, mitochondrial membrane, EC 2.3.1.23
   monolysocardiolipin (2-16:1, 3-18:0, 4-16:1) + phosphatidylcholine (1-16:1, 2-18:1) <=> cardiolipin (1-18:1, 2-16:1, 3-18:0, 4-16:1) + 1-acylglycerophosphocholine (16:1)  (mitochondrial membrane)
   Evidence: PMID 22345606

72. MLCL (2-16:1, 3-16:0, 4-18:1):PC (1-16:1, 2-16:1) acyltransferase, mitochondrial membrane, EC 2.3.1.23
   monolysocardiolipin (2-16:1, 3-16:0, 4-18:1) + phosphatidylcholine (1-16:1, 2-16:1) <=> cardiolipin (1-16:1, 2-16:1, 3-16:0, 4-18:1) + 1-acylglycerophosphocholine (16:1)  (mitochondrial membrane)
   Evidence: PMID 22345606

73. CL (1-16:1, 2-16:1, 3-16:0, 4-18:1) phospholipase (3-position), mitochondrial membrane, EC 3.5.1.-
   H2O + cardiolipin (1-16:1, 2-16:1, 3-16:0, 4-18:1) => H+ + palmitate + monolysocardiolipin (1-16:1, 2-16:1, 4-18:1)  (mitochondrial membrane)
   Evidence: PMID 22345606

74. MLCL (1-16:1, 2-16:1, 4-18:1):PC (1-16:0, 2-16:1) acyltransferase, mitochondrial membrane, EC 2.3.1.23
   monolysocardiolipin (1-16:1, 2-16:1, 4-18:1) + phosphatidylcholine (1-16:0, 2-16:1) <=> cardiolipin (1-16:1, 2-16:1, 3-16:1, 4-18:1) + 1-acylglycerophosphocholine (16:0)  (mitochondrial membrane)
   Evidence: PMID 22345606

75. MLCL (2-16:1, 3-16:1, 4-18:1):PC (1-16:0, 2-16:1) acyltransferase, mitochondrial membrane, EC 2.3.1.23
   monolysocardiolipin (2-16:1, 3-16:1, 4-18:1) + phosphatidylcholine (1-16:0, 2-16:1) <=> cardiolipin (1-16:1, 2-16:1, 3-16:1, 4-18:1) + 1-acylglycerophosphocholine (16:0)  (mitochondrial membrane)
   Evidence: PMID 22345606

76. MLCL (2-16:1, 3-16:1, 4-18:1):PC (1-16:1, 2-16:1) acyltransferase, mitochondrial membrane, EC 2.3.1.23
   monolysocardiolipin (2-16:1, 3-16:1, 4-18:1) + phosphatidylcholine (1-16:1, 2-16:1) <=> cardiolipin (1-16:1, 2-16:1, 3-16:1, 4-18:1) + 1-acylglycerophosphocholine (16:1)  (mitochondrial membrane)
   Evidence: PMID 22345606

77. MLCL (2-16:1, 3-16:1, 4-18:1):PC (1-18:0, 2-16:1) acyltransferase, mitochondrial membrane, EC 2.3.1.23
   monolysocardiolipin (2-16:1, 3-16:1, 4-18:1) + phosphatidylcholine (1-18:0, 2-16:1) <=> cardiolipin (1-16:1, 2-16:1, 3-16:1, 4-18:1) + 1-acylglycerophosphocholine (18:0)  (mitochondrial membrane)
   Evidence: PMID 22345606

78. MLCL (2-16:1, 3-16:1, 4-18:1):PC (1-18:1, 2-16:1) acyltransferase, mitochondrial membrane, EC 2.3.1.23
   monolysocardiolipin (2-16:1, 3-16:1, 4-18:1) + phosphatidylcholine (1-18:1, 2-16:1) <=> cardiolipin (1-16:1, 2-16:1, 3-16:1, 4-18:1) + 1-acylglycerophosphocholine (18:1)  (mitochondrial membrane)
   Evidence: PMID 22345606

79. MLCL (1-16:1, 2-16:1, 4-18:1):PC (1-16:1, 2-16:1) acyltransferase, mitochondrial membrane, EC 2.3.1.23
   monolysocardiolipin (1-16:1, 2-16:1, 4-18:1) + phosphatidylcholine (1-16:1, 2-16:1) <=> cardiolipin (1-16:1, 2-16:1, 3-16:1, 4-18:1) + 1-acylglycerophosphocholine (16:1)  (mitochondrial membrane)
   Evidence: PMID 22345606

80. MLCL (1-16:1, 2-16:1, 4-18:1):PC (1-18:0, 2-16:1) acyltransferase, mitochondrial membrane, EC 2.3.1.23
   monolysocardiolipin (1-16:1, 2-16:1, 4-18:1) + phosphatidylcholine (1-18:0, 2-16:1) <=> cardiolipin (1-16:1, 2-16:1, 3-16:1, 4-18:1) + 1-acylglycerophosphocholine (18:0)  (mitochondrial membrane)
   Evidence: PMID 22345606

81. MLCL (1-16:1, 2-16:1, 4-18:1):PC (1-18:1, 2-16:1) acyltransferase, mitochondrial membrane, EC 2.3.1.23
   monolysocardiolipin (1-16:1, 2-16:1, 4-18:1) + phosphatidylcholine (1-18:1, 2-16:1) <=> cardiolipin (1-16:1, 2-16:1, 3-16:1, 4-18:1) + 1-acylglycerophosphocholine (18:1)  (mitochondrial membrane)
   Evidence: PMID 22345606

82. MLCL (2-16:1, 3-16:0, 4-18:1):PC (1-18:1, 2-16:1) acyltransferase, mitochondrial membrane, EC 2.3.1.23
   monolysocardiolipin (2-16:1, 3-16:0, 4-18:1) + phosphatidylcholine (1-18:1, 2-16:1) <=> cardiolipin (1-16:1, 2-16:1, 3-16:0, 4-18:1) + 1-acylglycerophosphocholine (18:1)  (mitochondrial membrane)
   Evidence: PMID 22345606

83. MLCL (2-16:1, 3-16:0, 4-18:1):PC (1-16:0, 2-16:1) acyltransferase, mitochondrial membrane, EC 2.3.1.23
   monolysocardiolipin (2-16:1, 3-16:0, 4-18:1) + phosphatidylcholine (1-16:0, 2-16:1) <=> cardiolipin (1-16:1, 2-16:1, 3-16:0, 4-18:1) + 1-acylglycerophosphocholine (16:0)  (mitochondrial membrane)
   Evidence: PMID 22345606

84. MLCL (2-16:1, 3-16:0, 4-18:1):PC (1-18:0, 2-16:1) acyltransferase, mitochondrial membrane, EC 2.3.1.23
   monolysocardiolipin (2-16:1, 3-16:0, 4-18:1) + phosphatidylcholine (1-18:0, 2-16:1) <=> cardiolipin (1-16:1, 2-16:1, 3-16:0, 4-18:1) + 1-acylglycerophosphocholine (18:0)  (mitochondrial membrane)
   Evidence: PMID 22345606

85. MLCL (2-16:1, 3-16:0, 4-18:1):PC (1-18:0, 2-18:1) acyltransferase, mitochondrial membrane, EC 2.3.1.23
   monolysocardiolipin (2-16:1, 3-16:0, 4-18:1) + phosphatidylcholine (1-18:0, 2-18:1) <=> cardiolipin (1-18:1, 2-16:1, 3-16:0, 4-18:1) + 1-acylglycerophosphocholine (18:0)  (mitochondrial membrane)
   Evidence: PMID 22345606

86. CL (1-18:1, 2-16:1, 3-16:0, 4-18:1) phospholipase (3-position), mitochondrial membrane, EC 3.5.1.-
   H2O + cardiolipin (1-18:1, 2-16:1, 3-16:0, 4-18:1) => H+ + palmitate + monolysocardiolipin (1-18:1, 2-16:1, 4-18:1)  (mitochondrial membrane)
   Evidence: PMID 22345606

87. MLCL (1-18:1, 2-16:1, 4-18:1):PC (1-16:0, 2-16:1) acyltransferase, mitochondrial membrane, EC 2.3.1.23
   monolysocardiolipin (1-18:1, 2-16:1, 4-18:1) + phosphatidylcholine (1-16:0, 2-16:1) <=> cardiolipin (1-18:1, 2-16:1, 3-16:1, 4-18:1) + 1-acylglycerophosphocholine (16:0)  (mitochondrial membrane)
   Evidence: PMID 22345606

88. MLCL (2-16:1, 3-16:1, 4-18:1):PC (1-16:0, 2-18:1) acyltransferase, mitochondrial membrane, EC 2.3.1.23
   monolysocardiolipin (2-16:1, 3-16:1, 4-18:1) + phosphatidylcholine (1-16:0, 2-18:1) <=> cardiolipin (1-18:1, 2-16:1, 3-16:1, 4-18:1) + 1-acylglycerophosphocholine (16:0)  (mitochondrial membrane)
   Evidence: PMID 22345606

89. MLCL (2-16:1, 3-16:1, 4-18:1):PC (1-16:1, 2-18:1) acyltransferase, mitochondrial membrane, EC 2.3.1.23
   monolysocardiolipin (2-16:1, 3-16:1, 4-18:1) + phosphatidylcholine (1-16:1, 2-18:1) <=> cardiolipin (1-18:1, 2-16:1, 3-16:1, 4-18:1) + 1-acylglycerophosphocholine (16:1)  (mitochondrial membrane)
   Evidence: PMID 22345606

90. MLCL (2-16:1, 3-16:1, 4-18:1):PC (1-18:0, 2-18:1) acyltransferase, mitochondrial membrane, EC 2.3.1.23
   monolysocardiolipin (2-16:1, 3-16:1, 4-18:1) + phosphatidylcholine (1-18:0, 2-18:1) <=> cardiolipin (1-18:1, 2-16:1, 3-16:1, 4-18:1) + 1-acylglycerophosphocholine (18:0)  (mitochondrial membrane)
   Evidence: PMID 22345606

91. MLCL (2-16:1, 3-16:1, 4-18:1):PC (1-18:1, 2-18:1) acyltransferase, mitochondrial membrane, EC 2.3.1.23
   monolysocardiolipin (2-16:1, 3-16:1, 4-18:1) + phosphatidylcholine (1-18:1, 2-18:1) <=> cardiolipin (1-18:1, 2-16:1, 3-16:1, 4-18:1) + 1-acylglycerophosphocholine (18:1)  (mitochondrial membrane)
   Evidence: PMID 22345606

92. MLCL (1-18:1, 2-16:1, 4-18:1):PC (1-16:1, 2-16:1) acyltransferase, mitochondrial membrane, EC 2.3.1.23
   monolysocardiolipin (1-18:1, 2-16:1, 4-18:1) + phosphatidylcholine (1-16:1, 2-16:1) <=> cardiolipin (1-18:1, 2-16:1, 3-16:1, 4-18:1) + 1-acylglycerophosphocholine (16:1)  (mitochondrial membrane)
   Evidence: PMID 22345606

93. MLCL (1-18:1, 2-16:1, 4-18:1):PC (1-18:0, 2-16:1) acyltransferase, mitochondrial membrane, EC 2.3.1.23
   monolysocardiolipin (1-18:1, 2-16:1, 4-18:1) + phosphatidylcholine (1-18:0, 2-16:1) <=> cardiolipin (1-18:1, 2-16:1, 3-16:1, 4-18:1) + 1-acylglycerophosphocholine (18:0)  (mitochondrial membrane)
   Evidence: PMID 22345606

94. MLCL (1-18:1, 2-16:1, 4-18:1):PC (1-18:1, 2-16:1) acyltransferase, mitochondrial membrane, EC 2.3.1.23
   monolysocardiolipin (1-18:1, 2-16:1, 4-18:1) + phosphatidylcholine (1-18:1, 2-16:1) <=> cardiolipin (1-18:1, 2-16:1, 3-16:1, 4-18:1) + 1-acylglycerophosphocholine (18:1)  (mitochondrial membrane)
   Evidence: PMID 22345606

95. MLCL (2-16:1, 3-16:0, 4-18:1):PC (1-18:1, 2-18:1) acyltransferase, mitochondrial membrane, EC 2.3.1.23
   monolysocardiolipin (2-16:1, 3-16:0, 4-18:1) + phosphatidylcholine (1-18:1, 2-18:1) <=> cardiolipin (1-18:1, 2-16:1, 3-16:0, 4-18:1) + 1-acylglycerophosphocholine (18:1)  (mitochondrial membrane)
   Evidence: PMID 22345606

96. MLCL (2-16:1, 3-16:0, 4-18:1):PC (1-16:0, 2-18:1) acyltransferase, mitochondrial membrane, EC 2.3.1.23
   monolysocardiolipin (2-16:1, 3-16:0, 4-18:1) + phosphatidylcholine (1-16:0, 2-18:1) <=> cardiolipin (1-18:1, 2-16:1, 3-16:0, 4-18:1) + 1-acylglycerophosphocholine (16:0)  (mitochondrial membrane)
   Evidence: PMID 22345606

97. MLCL (2-16:1, 3-16:0, 4-18:1):PC (1-16:1, 2-18:1) acyltransferase, mitochondrial membrane, EC 2.3.1.23
   monolysocardiolipin (2-16:1, 3-16:0, 4-18:1) + phosphatidylcholine (1-16:1, 2-18:1) <=> cardiolipin (1-18:1, 2-16:1, 3-16:0, 4-18:1) + 1-acylglycerophosphocholine (16:1)  (mitochondrial membrane)
   Evidence: PMID 22345606

98. MLCL (2-18:1, 3-16:0, 4-16:1):PC (1-16:1, 2-16:1) acyltransferase, mitochondrial membrane, EC 2.3.1.23
   monolysocardiolipin (2-18:1, 3-16:0, 4-16:1) + phosphatidylcholine (1-16:1, 2-16:1) <=> cardiolipin (1-16:1, 2-18:1, 3-16:0, 4-16:1) + 1-acylglycerophosphocholine (16:1)  (mitochondrial membrane)
   Evidence: PMID 22345606

99. CL (1-16:1, 2-18:1, 3-16:0, 4-16:1) phospholipase (3-position), mitochondrial membrane, EC 3.5.1.-
   H2O + cardiolipin (1-16:1, 2-18:1, 3-16:0, 4-16:1) => H+ + palmitate + monolysocardiolipin (1-16:1, 2-18:1, 4-16:1)  (mitochondrial membrane)
   Evidence: PMID 22345606

100. MLCL (1-16:1, 2-18:1, 4-16:1):PC (1-16:0, 2-16:1) acyltransferase, mitochondrial membrane, EC 2.3.1.23
   monolysocardiolipin (1-16:1, 2-18:1, 4-16:1) + phosphatidylcholine (1-16:0, 2-16:1) <=> cardiolipin (1-16:1, 2-18:1, 3-16:1, 4-16:1) + 1-acylglycerophosphocholine (16:0)  (mitochondrial membrane)
   Evidence: PMID 22345606

101. MLCL (2-18:1, 3-16:1, 4-16:1):PC (1-16:0, 2-16:1) acyltransferase, mitochondrial membrane, EC 2.3.1.23
   monolysocardiolipin (2-18:1, 3-16:1, 4-16:1) + phosphatidylcholine (1-16:0, 2-16:1) <=> cardiolipin (1-16:1, 2-18:1, 3-16:1, 4-16:1) + 1-acylglycerophosphocholine (16:0)  (mitochondrial membrane)
   Evidence: PMID 22345606

102. MLCL (2-18:1, 3-16:1, 4-16:1):PC (1-16:1, 2-16:1) acyltransferase, mitochondrial membrane, EC 2.3.1.23
   monolysocardiolipin (2-18:1, 3-16:1, 4-16:1) + phosphatidylcholine (1-16:1, 2-16:1) <=> cardiolipin (1-16:1, 2-18:1, 3-16:1, 4-16:1) + 1-acylglycerophosphocholine (16:1)  (mitochondrial membrane)
   Evidence: PMID 22345606

103. MLCL (2-18:1, 3-16:1, 4-16:1):PC (1-18:0, 2-16:1) acyltransferase, mitochondrial membrane, EC 2.3.1.23
   monolysocardiolipin (2-18:1, 3-16:1, 4-16:1) + phosphatidylcholine (1-18:0, 2-16:1) <=> cardiolipin (1-16:1, 2-18:1, 3-16:1, 4-16:1) + 1-acylglycerophosphocholine (18:0)  (mitochondrial membrane)
   Evidence: PMID 22345606

104. MLCL (2-18:1, 3-16:1, 4-16:1):PC (1-18:1, 2-16:1) acyltransferase, mitochondrial membrane, EC 2.3.1.23
   monolysocardiolipin (2-18:1, 3-16:1, 4-16:1) + phosphatidylcholine (1-18:1, 2-16:1) <=> cardiolipin (1-16:1, 2-18:1, 3-16:1, 4-16:1) + 1-acylglycerophosphocholine (18:1)  (mitochondrial membrane)
   Evidence: PMID 22345606

105. MLCL (1-16:1, 2-18:1, 4-16:1):PC (1-16:1, 2-16:1) acyltransferase, mitochondrial membrane, EC 2.3.1.23
   monolysocardiolipin (1-16:1, 2-18:1, 4-16:1) + phosphatidylcholine (1-16:1, 2-16:1) <=> cardiolipin (1-16:1, 2-18:1, 3-16:1, 4-16:1) + 1-acylglycerophosphocholine (16:1)  (mitochondrial membrane)
   Evidence: PMID 22345606

106. MLCL (1-16:1, 2-18:1, 4-16:1):PC (1-18:0, 2-16:1) acyltransferase, mitochondrial membrane, EC 2.3.1.23
   monolysocardiolipin (1-16:1, 2-18:1, 4-16:1) + phosphatidylcholine (1-18:0, 2-16:1) <=> cardiolipin (1-16:1, 2-18:1, 3-16:1, 4-16:1) + 1-acylglycerophosphocholine (18:0)  (mitochondrial membrane)
   Evidence: PMID 22345606

107. MLCL (1-16:1, 2-18:1, 4-16:1):PC (1-18:1, 2-16:1) acyltransferase, mitochondrial membrane, EC 2.3.1.23
   monolysocardiolipin (1-16:1, 2-18:1, 4-16:1) + phosphatidylcholine (1-18:1, 2-16:1) <=> cardiolipin (1-16:1, 2-18:1, 3-16:1, 4-16:1) + 1-acylglycerophosphocholine (18:1)  (mitochondrial membrane)
   Evidence: PMID 22345606

108. MLCL (2-18:1, 3-16:0, 4-16:1):PC (1-18:1, 2-16:1) acyltransferase, mitochondrial membrane, EC 2.3.1.23
   monolysocardiolipin (2-18:1, 3-16:0, 4-16:1) + phosphatidylcholine (1-18:1, 2-16:1) <=> cardiolipin (1-16:1, 2-18:1, 3-16:0, 4-16:1) + 1-acylglycerophosphocholine (18:1)  (mitochondrial membrane)
   Evidence: PMID 22345606

109. MLCL (2-18:1, 3-16:0, 4-16:1):PC (1-16:0, 2-16:1) acyltransferase, mitochondrial membrane, EC 2.3.1.23
   monolysocardiolipin (2-18:1, 3-16:0, 4-16:1) + phosphatidylcholine (1-16:0, 2-16:1) <=> cardiolipin (1-16:1, 2-18:1, 3-16:0, 4-16:1) + 1-acylglycerophosphocholine (16:0)  (mitochondrial membrane)
   Evidence: PMID 22345606

110. MLCL (2-18:1, 3-16:0, 4-16:1):PC (1-18:0, 2-16:1) acyltransferase, mitochondrial membrane, EC 2.3.1.23
   monolysocardiolipin (2-18:1, 3-16:0, 4-16:1) + phosphatidylcholine (1-18:0, 2-16:1) <=> cardiolipin (1-16:1, 2-18:1, 3-16:0, 4-16:1) + 1-acylglycerophosphocholine (18:0)  (mitochondrial membrane)
   Evidence: PMID 22345606

111. MLCL (2-18:1, 3-16:0, 4-16:1):PC (1-18:0, 2-18:1) acyltransferase, mitochondrial membrane, EC 2.3.1.23
   monolysocardiolipin (2-18:1, 3-16:0, 4-16:1) + phosphatidylcholine (1-18:0, 2-18:1) <=> 1-acylglycerophosphocholine (18:0) + cardiolipin (1-18:1, 2-18:1, 3-16:0, 4-16:1)  (mitochondrial membrane)
   Evidence: PMID 22345606

112. MLCL (2-18:1, 3-16:1, 4-16:1):PC (1-18:0, 2-18:1) acyltransferase, mitochondrial membrane, EC 2.3.1.23
   monolysocardiolipin (2-18:1, 3-16:1, 4-16:1) + phosphatidylcholine (1-18:0, 2-18:1) <=> 1-acylglycerophosphocholine (18:0) + cardiolipin (1-18:1, 2-18:1, 3-16:1, 4-16:1)  (mitochondrial membrane)
   Evidence: PMID 22345606

113. MLCL (2-18:1, 3-18:0, 4-16:1):PC (1-18:0, 2-16:1) acyltransferase, mitochondrial membrane, EC 2.3.1.23
   monolysocardiolipin (2-18:1, 3-18:0, 4-16:1) + phosphatidylcholine (1-18:0, 2-16:1) <=> cardiolipin (1-16:1, 2-18:1, 3-18:0, 4-16:1) + 1-acylglycerophosphocholine (18:0)  (mitochondrial membrane)
   Evidence: PMID 22345606